One subsystem of AGORA2 Desulfitobacterium hafniense Y51, a genome-scale metabolic model of Desulfitobacterium hafniense Y51, version 2.01: 5 reactions and 5 genes.

reaction | equation | compartment | EC | gene rule | PMID
Coproporphyrinogen Oxidase (O2 Required) | Coproporphyrinogen III + 2 H+ + O2 -> 2 CO2 + 2 H2O + Protoporphyrinogen IX | cytosol | 1.3.3.3 | DSY_RS16735 | -
glutamate-1-semialdehyde aminotransferase | L-Glutamate 1-semialdehyde <-> 5-Amino-4-oxopentanoate | cytosol | 5.4.3.8 | DSY_RS11960 | -
Porphobilinogen Synthase | 2 5-Amino-4-oxopentanoate -> 2 H2O + H+ + Porphobilinogen | cytosol | 4.2.1.24 | DSY_RS11975 | -
Hydroxymethylbilane Synthase | H2O + 4 Porphobilinogen -> Hydroxymethylbilane + 4 Ammonium | cytosol | 2.5.1.61, 4.3.1.8 | DSY_RS11990 | -
Uroporphyrinogen-Iii Synthase | Hydroxymethylbilane -> H2O + Uroporphyrinogen III | cytosol | 4.2.1.75 | DSY_RS11985 | -

Subsystem: Heme synthesis